methylerythritol phosphate pathway I in Pseudoflavonifractor capillosus ATCC 29799
Subsystem of Generated by homology with MetaCyc database (JunGeng/Microbiota-D3), a genome-scale metabolic model of Pseudoflavonifractor capillosus ATCC 29799. It holds 6 reactions and 7 genes.

1. 1-deoxy-D-xylulose-5-phosphate synthase;1-deoxy-D-xylulose 5-phosphate synthase;1-deoxyxylulose-5-phosphate synthase (DXS-RXN), EC 2.2.1.7
   D-glyceraldehyde 3-phosphate + H+ + pyruvate → CO2 + 1-deoxy-D-xylulose 5-phosphate  (system)
   Genes: WP_006572563.1 or WP_006575265.1

2. 1-deoxy-D-xylulose 5-phosphate reductoisomerase;1-deoxy-D-ribulose 5-phosphate reductoisomerase (DXPREDISOM-RXN), EC 1.1.1.267
   2-C-methyl-D-erythritol 4-phosphate + NADP+ ⇌ 1-deoxy-D-xylulose 5-phosphate + NADPH + H+  (system)
   Genes: WP_006574528.1

3. 2-C-methyl-D-erythritol 4-phosphate cytidylyltransferase;4-diphosphocytidyl-2C-methyl-D-erythritol synthase (2.7.7.60-RXN), EC 2.7.7.60
   2-C-methyl-D-erythritol 4-phosphate + CTP + H+ → 4-(cytidine 5'-diphospho)-2-C-methyl-D-erythritol + diphosphate  (system)
   Genes: WP_006572484.1

4. 4-(cytidine 5'-diphospho)-2-C-methyl-D-erythritol kinase;4-diphosphocytidyl-2-C-methyl-D-erythritol kinase (2.7.1.148-RXN), EC 2.7.1.148
   4-(cytidine 5'-diphospho)-2-C-methyl-D-erythritol + ATP → 2-phospho-4-(cytidine 5'-diphospho)-2-C-methyl-D-erythritol + ADP + H+  (system)
   Genes: WP_006574109.1

5. 2-C-methyl-D-erythritol 2,4-cyclodiphosphate synthase;2C-methyl-D-erythritol 2,4-cyclodiphosphate synthase (RXN0-302), EC 4.6.1.12
   2-phospho-4-(cytidine 5'-diphospho)-2-C-methyl-D-erythritol → 2-C-methyl-D-erythritol-2,4-cyclodiphosphate + CMP  (system)
   Genes: WP_040646720.1

6. 1-hydroxy-2-methyl-2-(E)-butenyl 4-diphosphate synthase (RXN-15878), EC 1.17.7.3
   2-C-methyl-D-erythritol-2,4-cyclodiphosphate + Reduced-flavodoxins → (E)-4-hydroxy-3-methylbut-2-en-1-yl diphosphate + Oxidized-flavodoxins + H+ + H2O  (system)
   Genes: WP_006574526.1

Genes: WP_006574526.1, WP_040646720.1, WP_006572563.1, WP_006575265.1, WP_006574528.1, WP_006572484.1, WP_006574109.1